Cardiolipin Biosynthesis CL(18:2(9Z,12Z)/22:5(7Z,10Z,13Z,16Z,19Z)/20:2(11Z,14Z)/14:0) (SMP0218757)

Organism: Homo sapiens
Category: Metabolite Pathway / Metabolic

Description:
Cardiolipin (CL) is an important component of the inner mitochondrial membrane where it constitutes about 20% of the total lipid composition. It is essential for the optimal function of numerous enzymes that are involved in mitochondrial energy metabolism (Wikipedia). Cardiolipin biosynthesis occurs mainly in the mitochondria, but there also exists an alternative synthesis route for CDP-diacylglycerol that takes place in the endoplasmic reticulum. This second route may supplement this pathway. All membrane-localized enzymes are coloured dark green in the image. First, dihydroxyacetone phosphate (or glycerone phosphate) from glycolysis is used by the cytosolic enzyme glycerol-3-phosphate dehydrogenase [NAD(+)] to synthesize sn-glycerol 3-phosphate. Second, the mitochondrial outer membrane enzyme glycerol-3-phosphate acyltransferase esterifies an acyl-group to the sn-1 position of sn-glycerol 3-phosphate to form 1-acyl-sn-glycerol 3-phosphate (lysophosphatidic acid or LPA). Third, the enzyme 1-acyl-sn-glycerol-3-phosphate acyltransferase converts LPA into phosphatidic acid (PA or 1,2-diacyl-sn-glycerol 3-phosphate) by esterifying an acyl-group to the sn-2 position of the glycerol backbone. PA is then transferred to the inner mitochondrial membrane to continue cardiolipin synthesis. Fourth, magnesium-dependent phosphatidate cytidylyltransferase catalyzes the conversion of PA into CDP-diacylglycerol. Fifth, CDP-diacylglycerol--glycerol-3-phosphate 3-phosphatidyltransferase synthesizes phosphatidylglycerophosphate (PGP). Sixth, phosphatidylglycerophosphatase and protein-tyrosine phosphatase dephosphorylates PGP to form phosphatidylglycerol (PG). Last, cardiolipin synthase catalyzes the synthesis of cardiolipin by transferring a phosphatidyl group from a second CDP-diacylglycerol to PG. It requires a divalent metal cation cofactor.

References:
PMID 16678169, PMID 21173190, PMID 22409430, PMID 16460752, PMID 24549054, PMID 7772607, PMID 14702039, PMID 17974005